SRR9275238.asm1 (Gibbons-Lab/2021_microbiome_course_data): Thiamine metabolism
Organism: an organism or community that the file does not name
4 reactions and 2 genes.
The model file names no subsystems; reactions are grouped by the subsystem or pathway that their identifiers have in BiGG, VMH, KEGG or MetaCyc, so a group may be only a fragment of its pathway.

1. 4 amino 5 hydroxymethyl 2 methylpyrimidine synthetase
   5-amino-1-(5-phospho-D-ribosyl)imidazole + 2 H+ -> 4-Amino-5-hydroxymethyl-2-methylpyrimidine + Glycolaldehyde + Phosphate  (cytosol)
   Genes: k141_21_16

2. Thiamin phosphatase, EC 3.1.3.2
   H2O + Thiamin monophosphate -> Phosphate + Thiamin  (cytosol)

3. Thiaminase, EC 3.5.99.2
   H2O + Thiamin -> 4-Amino-5-hydroxymethyl-2-methylpyrimidine + 4-Methyl-5-(2-hydroxyethyl)-thiazole + H+  (cytosol)

4. Thiazole synthesis from xylulose
   L-Cysteine + 1-deoxy-D-xylulose + Oxidized ferredoxin + L-Tyrosine -> 4-Hydroxy-benzyl alcohol + 4-Methyl-5-(2-hydroxyethyl)-thiazole + CO2 + Reduced ferredoxin + H2O + 2 H+ + Ammonium + Pyruvate  (cytosol)
   Genes: k141_12_32

Genes: k141_21_16, k141_12_32